Threonine and Lysine Metabolism in Escherichia coli str. K-12 substr. MG1655
Subsystem of ecoli-GEM-notannoted (hongzhonglu/AlphaGEM), a genome-scale metabolic model of Escherichia coli str. K-12 substr. MG1655. It holds 18 reactions and 24 genes.
The model file names no subsystems; reactions are grouped by the subsystem or pathway that their identifiers have in BiGG, VMH, KEGG or MetaCyc, so a group may be only a fragment of its pathway.

- H2O + N-Succinyl-LL-2,6-diaminoheptanedioate => 26dap__LL + Succinate in the cytoplasm. succinyl-diaminopimelate desuccinylase, encoded by dapE [b2472].
- 26dap__LL <=> meso-2,6-Diaminoheptanedioate in the cytoplasm. diaminopimelate epimerase (EC 5.1.1.7), encoded by dapF [b3809].
- H+ + meso-2,6-Diaminoheptanedioate => CO2 + L-Lysine in the cytoplasm. diaminopimelate decarboxylase (EC 4.1.1.20), encoded by lysA [b2838].
- L-Lysine <=> (3S)-3,6-Diaminohexanoate in the cytoplasm. lysine 2,3-aminomutase (EC 5.4.3.2), encoded by epmB [b4146].
- H+ + L-Lysine => CO2 + 1,5-Diaminopentane in the cytoplasm. lysine decarboxylase (EC 4.1.1.18), encoded by ldcC [b0186] or cadA [b4131].
- ATP + L-Homoserine => H+ + ADP + O-Phospho-L-homoserine in the cytoplasm. homoserine kinase (EC 2.7.1.39), encoded by thrB [b0003].
- H2O + O-Phospho-L-homoserine => Phosphate + L-Threonine in the cytoplasm. threonine synthase, encoded by thrC [b0004].
- 2-Oxoglutarate + N-Succinyl-LL-2,6-diaminoheptanedioate <=> N-Succinyl-2-L-amino-6-oxoheptanedioate + L-Glutamate in the cytoplasm. succinyldiaminopimelate transaminase, encoded by argD [b3359] or puuE [b1302] or astC [b1748] or gabT [b2662] or serC [b0907].
- L-Aspartate + ATP <=> ADP + 4-Phospho-L-aspartate in the cytoplasm. aspartate kinase (EC 2.7.2.4), encoded by thrA [b0002] or metL [b3940] or lysC [b4024].
- Phosphate + L-Aspartate 4-semialdehyde + NADP+ <=> H+ + 4-Phospho-L-aspartate + NADPH in the cytoplasm. aspartate-semialdehyde dehydrogenase (EC 1.2.1.11), encoded by asd [b3433].
- L-Homoserine + NADP+ <=> H+ + L-Aspartate 4-semialdehyde + NADPH in the cytoplasm. homoserine dehydrogenase (NADPH), encoded by metL [b3940] or thrA [b0002].
- Pyruvate + L-Aspartate 4-semialdehyde => 2 H2O + H+ + 2,3-Dihydrodipicolinate in the cytoplasm. dihydrodipicolinate synthase, encoded by dapA [b2478].
- H+ + 2,3-Dihydrodipicolinate + NADPH => 2,3,4,5-Tetrahydrodipicolinate + NADP+ in the cytoplasm. dihydrodipicolinate reductase (NADPH) (EC 1.3.1.26), encoded by dapB [b0031].
- H2O + 2,3,4,5-Tetrahydrodipicolinate + Succinyl-CoA => N-Succinyl-2-L-amino-6-oxoheptanedioate + CoA in the cytoplasm. tetrahydrodipicolinate succinylase, encoded by dapD [b0166].
- H2O + L-Threonine O-3-phosphate => Phosphate + L-Threonine in the peroxisome. phospho-L-threonine phosphatase (periplasmic), encoded by aphA [b4055] or phoA [b0383].
- NADP+ + L-Allo-threonine <=> H+ + NADPH + L-2-Amino-3-oxobutanoate in the cytoplasm. L-allo-threonine dehydrogenase (EC 1.1.1.381), encoded by ydfG [b1539].
- H+ + L-2-Amino-3-oxobutanoate => CO2 + Aminoacetone in the cytoplasm. L-2-amino-3-oxobutanoate decarboxylation (spontaneous) (EC 1.1.1.381), spontaneous (no gene).
- H+ + NADH + Aminoacetone <=> 1-Aminopropan-2-ol + NAD+ in the cytoplasm. aminopropanol dehydrogenase reversible (EC 1.1.1.75, 2.3.1.37), encoded by gldA [b3945].

Genes: epmB, dapE, dapF, dapB, thrB, argD, puuE, astC, gabT, serC, thrC, thrA, metL, lysC, asd, lysA, dapA, aphA, phoA, dapD, ldcC, cadA, ydfG, gldA